# Valine, leucine and isoleucine degradation - Cutibacterium acnes TypeIA2 P.acn17
KEGG pathway pav00280
Organism: Cutibacterium acnes TypeIA2 P.acn17 (Prokaryotes > Bacteria > Actinomycetota > Cutibacterium)
Genes are placed on KEGG's reference pathway by orthology. The organism may not use every step.
Only part of this genome's gene assignments is listed here.
Class: Metabolism > Amino acid metabolism

[Propanoyl-CoA metabolism, propanoyl-CoA => succinyl-CoA (module M00741, partly present)]
Step 1: Propanoyl-CoA => (S)-Methylmalonyl-CoA. ATP + Propanoyl-CoA + HCO3- <=> ADP + Orthophosphate + (S)-Methylmalonyl-CoA (R01859, EC 6.4.1.3). Catalysed by acetyl-CoA/propionyl-CoA/long-chain acyl-CoA carboxylase, biotin carboxylase, biotin carboxyl carrier protein: TIA2EST22_08440; propionyl-CoA/long-chain acyl-CoA carboxylase carboxyl transferase subunit: TIA2EST22_08385.
Step 2: (S)-Methylmalonyl-CoA <=> (R)-Methylmalonyl-CoA. (R)-Methylmalonyl-CoA <=> (S)-Methylmalonyl-CoA (R02765, EC 5.1.99.1). Catalysed by methylmalonyl-CoA/ethylmalonyl-CoA epimerase: TIA2EST22_05485.
Step 3: (R)-Methylmalonyl-CoA <=> Succinyl-CoA (R00833, EC 5.4.99.2). Catalysed by methylmalonyl-CoA mutase: TIA2EST22_03000, TIA2EST22_03005.

[Further reactions]
L-Leucine <=> 4-Methyl-2-oxopentanoate. L-Leucine + 2-Oxoglutarate <=> 4-Methyl-2-oxopentanoate + L-Glutamate (R01090, EC 2.6.1.42). Catalysed by branched-chain amino acid aminotransferase: TIA2EST22_06830.
4-Methyl-2-oxopentanoate + Thiamin diphosphate => 3-Methyl-1-hydroxybutyl-ThPP. 4-Methyl-2-oxopentanoate + Thiamin diphosphate <=> 3-Methyl-1-hydroxybutyl-ThPP + CO2 (R07601, EC 1.2.4.4). Catalysed by 2-oxoisovalerate dehydrogenase E1 component subunit alpha: TIA2EST22_10165; 2-oxoisovalerate dehydrogenase E1 component subunit beta: TIA2EST22_10160.
3-Methyl-1-hydroxybutyl-ThPP + Enzyme N6-(lipoyl)lysine <=> [Dihydrolipoyllysine-residue (2-methylpropanoyl)transferase] S-(3-methylbutanoyl)dihydrolipoyllysine + Thiamin diphosphate (R07602, EC 1.2.4.4). Catalysed by 2-oxoisovalerate dehydrogenase E1 component subunit alpha: TIA2EST22_10165; 2-oxoisovalerate dehydrogenase E1 component subunit beta: TIA2EST22_10160.
[Dihydrolipoyllysine-residue (2-methylpropanoyl)transferase] S-(3-methylbutanoyl)dihydrolipoyllysine => 3-Methylbutanoyl-CoA + Enzyme N6-(dihydrolipoyl)lysine. 3-Methylbutanoyl-CoA + Enzyme N6-(dihydrolipoyl)lysine <=> CoA + [Dihydrolipoyllysine-residue (2-methylpropanoyl)transferase] S-(3-methylbutanoyl)dihydrolipoyllysine (R04097, EC 2.3.1.168). Catalysed by 2-oxoisovalerate dehydrogenase E2 component (dihydrolipoyl transacylase): TIA2EST22_10155.
Enzyme N6-(dihydrolipoyl)lysine => Enzyme N6-(lipoyl)lysine. Enzyme N6-(dihydrolipoyl)lysine + NAD+ <=> Enzyme N6-(lipoyl)lysine + NADH + H+ (R07618, EC 1.8.1.4). Catalysed by dihydrolipoyl dehydrogenase: TIA2EST22_06105.
3-Methyl-2-oxobutanoic acid + Thiamin diphosphate => 2-Methyl-1-hydroxypropyl-ThPP. 3-Methyl-2-oxobutanoic acid + Thiamin diphosphate <=> 2-Methyl-1-hydroxypropyl-ThPP + CO2 (R07599, EC 1.2.4.4). Catalysed by 2-oxoisovalerate dehydrogenase E1 component subunit alpha: TIA2EST22_10165; 2-oxoisovalerate dehydrogenase E1 component subunit beta: TIA2EST22_10160.
2-Methyl-1-hydroxypropyl-ThPP + Enzyme N6-(lipoyl)lysine <=> [Dihydrolipoyllysine-residue (2-methylpropanoyl)transferase] S-(2-methylpropanoyl)dihydrolipoyllysine + Thiamin diphosphate (R07600, EC 1.2.4.4). Catalysed by 2-oxoisovalerate dehydrogenase E1 component subunit alpha: TIA2EST22_10165; 2-oxoisovalerate dehydrogenase E1 component subunit beta: TIA2EST22_10160.
(S)-3-Methyl-2-oxopentanoic acid + Thiamin diphosphate => 2-Methyl-1-hydroxybutyl-ThPP. (S)-3-Methyl-2-oxopentanoic acid + Thiamin diphosphate <=> 2-Methyl-1-hydroxybutyl-ThPP + CO2 (R07603, EC 1.2.4.4). Catalysed by 2-oxoisovalerate dehydrogenase E1 component subunit alpha: TIA2EST22_10165; 2-oxoisovalerate dehydrogenase E1 component subunit beta: TIA2EST22_10160.
Enzyme N6-(lipoyl)lysine + 2-Methyl-1-hydroxybutyl-ThPP => [Dihydrolipoyllysine-residue (2-methylpropanoyl)transferase] S-(2-methylbutanoyl)dihydrolipoyllysine + Thiamin diphosphate. 2-Methyl-1-hydroxybutyl-ThPP + Enzyme N6-(lipoyl)lysine <=> [Dihydrolipoyllysine-residue (2-methylpropanoyl)transferase] S-(2-methylbutanoyl)dihydrolipoyllysine + Thiamin diphosphate (R07604, EC 1.2.4.4). Catalysed by 2-oxoisovalerate dehydrogenase E1 component subunit alpha: TIA2EST22_10165; 2-oxoisovalerate dehydrogenase E1 component subunit beta: TIA2EST22_10160.
[Dihydrolipoyllysine-residue (2-methylpropanoyl)transferase] S-(2-methylbutanoyl)dihydrolipoyllysine => (S)-2-Methylbutanoyl-CoA + Enzyme N6-(dihydrolipoyl)lysine. (S)-2-Methylbutanoyl-CoA + Enzyme N6-(dihydrolipoyl)lysine <=> CoA + [Dihydrolipoyllysine-residue (2-methylpropanoyl)transferase] S-(2-methylbutanoyl)dihydrolipoyllysine (R03174, EC 2.3.1.168). Catalysed by 2-oxoisovalerate dehydrogenase E2 component (dihydrolipoyl transacylase): TIA2EST22_10155.
[Dihydrolipoyllysine-residue (2-methylpropanoyl)transferase] S-(2-methylpropanoyl)dihydrolipoyllysine => 2-Methylpropanoyl-CoA + Enzyme N6-(dihydrolipoyl)lysine. 2-Methylpropanoyl-CoA + Enzyme N6-(dihydrolipoyl)lysine <=> CoA + [Dihydrolipoyllysine-residue (2-methylpropanoyl)transferase] S-(2-methylpropanoyl)dihydrolipoyllysine (R02662, EC 2.3.1.168). Catalysed by 2-oxoisovalerate dehydrogenase E2 component (dihydrolipoyl transacylase): TIA2EST22_10155.
L-Valine <=> 3-Methyl-2-oxobutanoic acid. L-Valine + 2-Oxoglutarate <=> 3-Methyl-2-oxobutanoic acid + L-Glutamate (R01214, EC 2.6.1.42). Catalysed by branched-chain amino acid aminotransferase: TIA2EST22_06830.
2-Methyl-3-oxopropanoate => Propanoyl-CoA. 2-Methyl-3-oxopropanoate + CoA + NAD+ <=> Propanoyl-CoA + CO2 + NADH + H+ (R00922, EC 1.2.1.27). Catalysed by malonate-semialdehyde dehydrogenase (acetylating) / methylmalonate-semialdehyde dehydrogenase: TIA2EST22_02280.
L-Isoleucine <=> (S)-3-Methyl-2-oxopentanoic acid. L-Isoleucine + 2-Oxoglutarate <=> (S)-3-Methyl-2-oxopentanoic acid + L-Glutamate (R02199, EC 2.6.1.42). Catalysed by branched-chain amino acid aminotransferase: TIA2EST22_06830.
